One subsystem of Saccharomyces cerevisiae-M-839.6428285154482 (SandraCastilloPriego/CarveFungi), a genome-scale metabolic model of Saccharomyces cerevisiae: 7 reactions and 6 genes.
The model file names no subsystems; reactions are grouped by the subsystem or pathway that their identifiers have in BiGG, VMH, KEGG or MetaCyc, so a group may be only a fragment of its pathway.

- ATP(4-) + 5-O-phosphonato-alpha-D-ribofuranosyl diphosphate(5-) => diphosphate(3-) + 1-(5-phospho-beta-D-ribosyl)-ATP(6-) in the cytosol. 1-(5-phospho-D-ribosyl)-ATP:diphosphate phospho-D-ribosyl-transferase (2.4.2.17), encoded by NP_010975.3.
- H2O + 1-(5-phospho-beta-D-ribosyl)-ATP(6-) => H+ + diphosphate(3-) + 1-(5-phosphonato-beta-D-ribosyl)-5'-AMP(4-) in the cytosol. Phosphoribosyl-ATP pyrophosphohydrolase (3.6.1.31), encoded by NP_009900.2.
- H2O + 1-(5-phosphonato-beta-D-ribosyl)-5'-AMP(4-) => 1-(5-phospho-beta-D-ribosyl)-5-[(5-phospho-beta-D-ribosylamino)methylideneamino]imidazole-4-carboxamide(4-) in the cytosol. 1-(5-phospho-D-ribosyl)-AMP 1.6-hydrolase (3.5.4.19), encoded by NP_009900.2.
- 1-(5-phospho-beta-D-ribosyl)-5-[(5-phospho-beta-D-ribosylamino)methylideneamino]imidazole-4-carboxamide(4-) => 5-[(5-phospho-1-deoxy-D-ribulos-1-ylimino)methylamino]-1-(5-phospho-beta-D-ribosyl)imidazole-4-carboxamide(4-) in the cytosol. N-(5'-phospho-D-ribosylformimino)-5-amino-1- (5''-phospho-D-ribosyl)-4-imidazolecarboxamide ketol-isomerase (5.3.1.16), encoded by NP_012244.3.
- D-erythro-1-(imidazol-4-yl)glycerol 3-phosphate(2-) => H2O + 3-(imidazol-4-yl)-2-oxopropyl phosphate(2-) in the cytosol. D-erythro-1-(Imidazol-4-yl)glycerol 3-phosphate hydro-lyase (4.2.1.19), encoded by NP_014845.1.
- L-glutamate + 3-(imidazol-4-yl)-2-oxopropyl phosphate(2-) => 2-oxoglutarate + L-histidinol phosphate(1-) in the cytosol. 5-Amino-2-oxopentanoate:2-oxoglutarate aminotransferase (2.6.1.9), encoded by NP_012150.1.
- H2O + L-histidinol phosphate(1-) => L-histidinol(1+) + phosphate in the cytosol. L-histidinol-phosphate phosphohydrolase (3.1.3.15), encoded by NP_116681.1.

Subsystem: Histidine metabolism